One subsystem of MODELID_2795088 (MelanieFerreira/projeto), a genome-scale metabolic model of Homo sapiens: 38 reactions and 24 genes.

1. acetyl-CoA C-acetyltransferase, EC 2.3.1.9
   2 Acetyl-CoA => Acetoacetyl-CoA + CoA  (cytosol)
   Genes: KRT17

2. Hydroxymethylglutaryl CoA synthase (ir), EC 4.1.3.5
   Acetoacetyl-CoA + Acetyl-CoA + H2O => H+ + Hydroxymethylglutaryl-CoA + CoA  (cytosol)
   Genes: HMGCS1 or HMGCS1

3. acetyl-CoA C-acetyltransferase, mitochondrial, EC 2.3.1.9
   2 Acetyl-CoA => CoA + Acetoacetyl-CoA  (peroxisome)
   Genes: KRT17

4. sterol O-acyltransferase (acyl-Coenzyme A: cholesterol acyltransferase) 1
   Cholesterol + R group 1 Coenzyme A homo sapiens => cholesterol ester + CoA  (cytosol)
   Genes: SOAT1

5. sterol O-acyltransferase (acyl-Coenzyme A: cholesterol acyltransferase) 1
   R group 2 Coenzyme A homo sapiens + Cholesterol => cholesterol ester + CoA  (cytosol)
   Genes: SOAT1

6. Hydroxymethylglutaryl CoA reductase (ir), EC 1.1.1.34
   2 H+ + 2 NADPH + Hydroxymethylglutaryl-CoA => 2 NADP+ + (R)-Mevalonate + CoA  (endoplasmicReticulum)
   Genes: HMGCR

7. Hydroxymethylglutaryl CoA reductase (ir), EC 1.1.1.34
   2 H+ + 2 NADPH + Hydroxymethylglutaryl-CoA => CoA + 2 NADP+ + (R)-Mevalonate  (peroxisome)
   Genes: HMGCR

8. mevalonate kinase (atp), EC 2.7.1.36
   ATP + (R)-Mevalonate => H+ + (R)-5-Phosphomevalonate + ADP  (peroxisome)
   Genes: MVK

9. phosphomevalonate kinase, EC 2.7.4.2
   (R)-5-Phosphomevalonate + ATP => ADP + (R)-5-Diphosphomevalonate  (peroxisome)
   Genes: PMVK

10. diphosphomevalonate decarboxylase, EC 4.1.1.33
   ATP + (R)-5-Diphosphomevalonate => CO2 + Isopentenyl diphosphate + ADP + Phosphate  (peroxisome)
   Genes: MVD

11. isopentenyl-diphosphate D-isomerase, EC 5.3.3.2
   Isopentenyl diphosphate <=> Dimethylallyl diphosphate  (peroxisome)
   Genes: IDI1 or IDI2

12. dimethylallyltranstransferase, EC 2.5.1.1
   Dimethylallyl diphosphate + Isopentenyl diphosphate => Diphosphate + Geranyl diphosphate  (peroxisome)
   Genes: FDPS

13. geranyltranstransferase, EC 2.5.1.10
   Isopentenyl diphosphate + Geranyl diphosphate => Diphosphate + Farnesyl diphosphate  (peroxisome)
   Genes: FDPS

14. Hydroxymethylglutaryl CoA synthase (ir), EC 4.1.3.5
   Acetoacetyl-CoA + H2O + Acetyl-CoA => Hydroxymethylglutaryl-CoA + CoA + H+  (mitochondria)
   Genes: HMGCS2

15. dimethylallyltranstransferase, EC 2.5.1.1
   Isopentenyl diphosphate + Dimethylallyl diphosphate => Diphosphate + Geranyl diphosphate  (cytosol)
   Genes: GGPS1

16. geranyltranstransferase, EC 2.5.1.10
   Isopentenyl diphosphate + Geranyl diphosphate => Diphosphate + Farnesyl diphosphate  (cytosol)
   Genes: GGPS1

17. Squalene synthase, EC 2.5.1.21
   H+ + NADPH + 2 Farnesyl diphosphate => 2 Diphosphate + NADP+ + Squalene  (endoplasmicReticulum)
   Genes: FDFT1

18. Squalene epoxidase, endoplasmic reticular (NADP), EC 1.14.99.7
   H+ + NADPH + O2 + Squalene => NADP+ + H2O + (S)-Squalene-2,3-epoxide  (endoplasmicReticulum)
   Genes: SQLE

19. lanosterol synthase, EC 5.4.99.7
   (S)-Squalene-2,3-epoxide => Lanosterol  (endoplasmicReticulum)
   Genes: LSS

20. cytochrome P450 lanosterol 14-alpha-demethylase, EC 1.14.14.1
   2 H+ + 3 NADPH + 3 O2 + Lanosterol => 3 NADP+ + 4,4-dimethylcholesta-8,14,24-trienol + 4 H2O + Formate  (endoplasmicReticulum)
   Genes: CYP51A1

21. C-14 sterol reductase, EC 1.3.1.70
   H+ + NADPH + 4,4-dimethylcholesta-8,14,24-trienol => NADP+ + 4,4-dimethylzymosterol  (endoplasmicReticulum)
   Genes: TM7SF2

22. C-4 sterol methyl oxidase (4,4-dimethylzymosterol)
   3 H+ + 4,4-dimethylzymosterol + 3 NADPH + 3 O2 => 4-Methylzymosterol intermediate 1 + 3 NADP+ + 4 H2O  (endoplasmicReticulum)
   Genes: MSMO1

23. C-3 sterol dehydrogenase (4-methylzymosterol), EC 5.3.3.1
   4-Methylzymosterol intermediate 1 + NADP+ => H+ + NADPH + CO2 + 4-Methylzymosterol intermediate 2  (endoplasmicReticulum)
   Genes: NSDHL

24. C-4 methyl sterol oxidase
   NAD+ + O2 + 4-Methylzymosterol intermediate 2 => H+ + NADH + CO2 + zymosterol intermediate 2  (endoplasmicReticulum)
   Genes: MSMO1 or NSDHL

25. C-3 sterol keto reductase (zymosterol)
   H+ + NADPH + zymosterol intermediate 2 => zymosterol + NADP+  (endoplasmicReticulum)
   Genes: HSD17B4

26. _24-dehydrocholesterol reductase [Precursor]
   zymosterol + FADH2 => FAD + Zymostenol  (endoplasmicReticulum)
   Genes: DHCR24

27. _3-beta-hydroxysteroid-delta(8),delta(7)-isomerase, EC 5.3.3.5
   Zymostenol => 5alpha-Cholest-7-en-3beta-ol  (endoplasmicReticulum)
   Genes: EBP

28. Lathosterol oxidase, EC 1.3.3.2
   H+ + NADPH + O2 + 5alpha-Cholest-7-en-3beta-ol => NADP+ + 7-Dehydrocholesterol + 2 H2O  (endoplasmicReticulum)
   Genes: SC5D

29. _7-dehydrocholesterol reductase, EC 1.3.1.21
   H+ + NADPH + 7-Dehydrocholesterol => NADP+ + Cholesterol  (endoplasmicReticulum)
   Genes: DHCR7

30. sterol O-acyltransferase (acyl-Coenzyme A: cholesterol acyltransferase) 1
   R group 2 Coenzyme A homo sapiens + Cholesterol => cholesterol ester + CoA  (endoplasmicReticulum)
   Genes: SOAT1

31. sterol O-acyltransferase (acyl-Coenzyme A: cholesterol acyltransferase) 1
   Cholesterol + R group 1 Coenzyme A homo sapiens => cholesterol ester + CoA  (endoplasmicReticulum)
   Genes: SOAT1

32. _3-beta-hydroxysteroid-delta(8),delta(7)-isomerase, EC 5.3.3.5
   zymosterol => Cholesta-7,24-dien-3beta-ol  (endoplasmicReticulum)
   Genes: EBP

33. Lathosterol oxidase, EC 1.3.3.2
   H+ + NADPH + O2 + Cholesta-7,24-dien-3beta-ol => NADP+ + 7-Dehydrodesmosterol + 2 H2O  (endoplasmicReticulum)
   Genes: SC5D

34. _7-dehydrocholesterol reductase, EC 1.3.1.21
   H+ + NADPH + 7-Dehydrodesmosterol => NADP+ + Desmosterol  (endoplasmicReticulum)
   Genes: DHCR7

35. _24-dehydrocholesterol reductase [Precursor]
   FADH2 + Desmosterol => FAD + Cholesterol  (endoplasmicReticulum)
   Genes: DHCR24

36. _24-dehydrocholesterol reductase [Precursor]
   FADH2 + Cholesta-7,24-dien-3beta-ol => FAD + 5alpha-Cholest-7-en-3beta-ol  (endoplasmicReticulum)
   Genes: DHCR24

37. C-4 methyl sterol oxidase
   NADP+ + O2 + 4-Methylzymosterol intermediate 2 => H+ + NADPH + CO2 + zymosterol intermediate 2  (endoplasmicReticulum)
   Genes: NSDHL

38. C-3 sterol dehydrogenase (4-methylzymosterol), EC 5.3.3.1
   4-Methylzymosterol intermediate 1 + NAD+ => H+ + NADH + CO2 + 4-Methylzymosterol intermediate 2  (endoplasmicReticulum)
   Genes: NSDHL

Genes: SC5D, MVD, KRT17, TM7SF2, NSDHL, MSMO1, IDI1, IDI2, SOAT1, FDPS, HMGCR, HMGCS1, MVK, DHCR24, CYP51A1, SQLE, EBP, HMGCS2, LSS, GGPS1, DHCR7, HSD17B4, FDFT1, PMVK

Subsystem: Cholesterol Metabolism